A KEGG organism pathway
Organism: Chlamydia trachomatis RC-J/943 (Prokaryotes > Bacteria > Chlamydiota > Chlamydia)
Derived from the reference map by orthology, which does not show that the pathway is active here.

[Genes]
CTRC943_03680: endonuclease III [K10773; EC 3.2.2.-, 4.2.99.18]
CTRC943_03190: uracil-DNA glycosylase [K03648; EC 3.2.2.27]
CTRC943_00550: A/G-specific adenine glycosylase [K03575; EC 3.2.2.31]
CTRC943_03285: endonuclease IV [K01151; EC 3.1.21.2]
CTRC943_02330: single-stranded-DNA-specific exonuclease [K07462; EC 3.1.-.-]
ligA (CTRC943_00760): NAD-dependent DNA ligase LigA [K01972; EC 6.5.1.2]

This pathway is Base excision repair - Chlamydia trachomatis RC-J/943.
KEGG pathway ctcj03410
Class: Genetic Information Processing > Replication and repair
